# Cardiolipin Biosynthesis CL(a-13:0/i-18:0/a-21:0/a-15:0) (SMP0047265, PW048171)

Organism: Homo sapiens
Category: Disease

## Summary
Cardiolipin (CL) is an important component of the inner mitochondrial membrane where it constitutes about 20% of the total lipid composition. It is essential for the optimal function of numerous enzymes that are involved in mitochondrial energy metabolism. (Wikipedia) Cardiolipin biosynthesis occurs mainly in the mitochondria, but there also exists an alternative synthesis route for CDP-diacylglycerol that takes place in the endoplasmic reticulum. This second route may supplement this pathway. All membrane-localized enzymes are coloured dark green in the image. First, dihydroxyacetone phosphate (or glycerone phosphate) from glycolysis is used by the cytosolic enzyme glycerol-3-phosphate dehydrogenase [NAD(+)] to synthesize sn-glycerol 3-phosphate. Second, the mitochondrial outer membrane enzyme glycerol-3-phosphate acyltransferase esterifies an acyl-group to the sn-1 position of sn-glycerol 3-phosphate to form 1-acyl-sn-glycerol 3-phosphate (lysophosphatidic acid or LPA). Third, the enzyme 1-acyl-sn-glycerol-3-phosphate acyltransferase converts LPA into phosphatidic acid (PA or 1,2-diacyl-sn-glycerol 3-phosphate) by esterifying an acyl-group to the sn-2 position of the glycerol backbone. PA is then transferred to the inner mitochondrial membrane to continue cardiolipin synthesis. Fourth, magnesium-dependent phosphatidate cytidylyltransferase catalyzes the conversion of PA into CDP-diacylglycerol. Fifth, CDP-diacylglycerol--glycerol-3-phosphate 3-phosphatidyltransferase synthesizes phosphatidylglycerophosphate (PGP). Sixth, phosphatidylglycerophosphatase and protein-tyrosine phosphatase dephosphorylates PGP to form phosphatidylglycerol (PG). Last, cardiolipin synthase catalyzes the synthesis of cardiolipin by transferring a phosphatidyl group from a second CDP-diacylglycerol to PG. It requires a divalent metal cation cofactor. Newly synthesized cardiolipins undergo remodeling, a process carried out by the enzyme tafazzin. A mutated tafazzin gene disrupts this post-synthetic remodeling and causes Barth syndrome (BTHS), an X-linked human disease (PMID: 16973164). BTHS patients seem to lack acyl specificity and consequently, many potential cardiolipin species can exist (PMID: 16226238).

## Steps
1. NADH + Dihydroxyacetone phosphate + Hydrogen Ion => NAD + Glycerol 3-phosphate; catalysed by Glycerol-3-phosphate dehydrogenase [NAD(+)], cytoplasmic (GPD1)
2. Anteisotridecanoyl-CoA + Glycerol 3-phosphate => Coenzyme A + LPA(a-13:0/0:0); catalysed by Glycerol-3-phosphate acyltransferase 1, mitochondrial (GPAM)
3. Isooctadecanoyl-CoA + LPA(a-13:0/0:0) => Coenzyme A + PA(a-13:0/i-18:0); catalysed by 1-acyl-sn-glycerol-3-phosphate acyltransferase epsilon (AGPAT5)
4. Cytidine triphosphate + PA(a-13:0/i-18:0) => CDP-DG(a-13:0/i-18:0) + Pyrophosphate; catalysed by Phosphatidate cytidylyltransferase 2 (CDS2); EC 2.7.7.41
5. CDP-DG(a-13:0/i-18:0) + Glycerol 3-phosphate => Cytidine monophosphate + PGP(a-13:0/i-18:0); catalysed by CDP-diacylglycerol--glycerol-3-phosphate 3-phosphatidyltransferase, mitochondrial (PGS1); EC 2.7.8.5
6. Water + PGP(a-13:0/i-18:0) => PG(a-13:0/i-18:0) + Phosphate; catalysed by Phosphatidylglycerophosphatase and protein-tyrosine phosphatase 1 (PTPMT1)
7. PG(a-13:0/i-18:0) + CDP-DG(a-21:0/a-15:0) => Cytidine monophosphate + CL(a-13:0/i-18:0/a-21:0/a-15:0); catalysed by Cardiolipin synthase (CRLS1)

## Linked pathways
Glycolysis via Dihydroxyacetone phosphate

## Proteins
Phosphatidate cytidylyltransferase 2 (CDS2, O95674); Cardiolipin synthase (CRLS1, Q9UJA2); CDP-diacylglycerol--glycerol-3-phosphate 3-phosphatidyltransferase, mitochondrial (PGS1, Q32NB8); Glycerol-3-phosphate acyltransferase 1, mitochondrial (GPAM, Q9HCL2); Glycerol-3-phosphate dehydrogenase [NAD(+)], cytoplasmic (GPD1, P21695); Phosphatidylglycerophosphatase and protein-tyrosine phosphatase 1 (PTPMT1, Q8WUK0); 1-acyl-sn-glycerol-3-phosphate acyltransferase epsilon (AGPAT5, Q9NUQ2)

## Metabolites
Anteisotridecanoyl-CoA; CDP-DG(a-13:0/i-18:0); CDP-DG(a-21:0/a-15:0); CL(a-13:0/i-18:0/a-21:0/a-15:0); Coenzyme A; Cytidine monophosphate; Cytidine triphosphate; Dihydroxyacetone phosphate; Glycerol 3-phosphate; Hydrogen Ion; Isooctadecanoyl-CoA; LPA(a-13:0/0:0); NAD; NADH; PA(a-13:0/i-18:0); PG(a-13:0/i-18:0); PGP(a-13:0/i-18:0); Phosphate; Pyrophosphate; Water

## References
PMID 16678169, PMID 21173190, PMID 22409430, PMID 18238778, PMID 16460752, PMID 24549054, PMID 7772607, PMID 14702039, PMID 17974005